sucrose biosynthesis II in an organism or community that the file does not name
Subsystem of Andres (Talon-Jost/SynCom), a genome-scale metabolic model of an organism or community that the file does not name. It holds 20 reactions and 6 genes.

- Ribose 1-phosphate ⇌ ribose-5-phosphate in the cytosol. D-Ribose 1,5-phosphomutase (EC 5.4.2.2, 2.7.5.1), encoded by gnl_DSMZ_unitig_0_quiver_consensus_6865532_6866815.
- beta-D-Glucose + ATP → H+ + ADP + beta-D-Glucose 6-phosphate in the cytosol. ATP:beta-D-glucose 6-phosphotransferase (EC 2.7.1.1, 2.7.1.2), encoded by gnl_DSMZ_unitig_0_quiver_consensus_5282915_5281983.
- D-glucose-6-phosphate ⇌ beta-D-Glucose 6-phosphate in the cytosol. alpha-D-Glucose 6-phosphate ketol-isomerase (EC 5.3.1.9), encoded by gnl_DSMZ_unitig_0_quiver_consensus_6033052_6034668.
- beta-D-Glucose 6-phosphate ⇌ D-fructose-6-phosphate in the cytosol. beta-D-Glucose 6-phosphate ketol-isomerase (EC 5.3.1.9), encoded by gnl_DSMZ_unitig_0_quiver_consensus_6033052_6034668.
- D-glucose-6-phosphate ⇌ D-fructose-6-phosphate in the cytosol. D-glucose-6-phosphate aldose-ketose-isomerase (EC 5.3.1.9), encoded by gnl_DSMZ_unitig_0_quiver_consensus_6033052_6034668.
- Glucose-1-phosphate ⇌ beta-D-Glucose 6-phosphate in the cytosol. alpha-D-glucose 1,6-phosphomutase (EC 5.4.2.2, 2.7.5.1), encoded by gnl_DSMZ_unitig_0_quiver_consensus_6865532_6866815.
- alpha-D-Hexose 1-phosphate ⇌ alpha-D-Hexose 6-phosphate in the cytosol. alpha-D-Hexose 1-phosphate 1,6-phosphomutase (EC 5.4.2.2, 2.7.5.1), encoded by gnl_DSMZ_unitig_0_quiver_consensus_6865532_6866815.
- Phosphate + Starch → Glucose-1-phosphate + Amylose in the cytosol. 1,4-alpha-D-Glucan:orthophosphate alpha-D-glucosyltransferase (EC 2.4.1.1), encoded by gnl_DSMZ_unitig_0_quiver_consensus_463239_465650.
- UTP + Glucose-1-phosphate ⇌ PPi + UDP-glucose in the cytosol. UTP:alpha-D-glucose-1-phosphate uridylyltransferase (EC 2.7.7.64, 2.7.7.9), encoded by gnl_DSMZ_unitig_0_quiver_consensus_3958141_3957332.
- Glucose-1-phosphate ⇌ D-glucose-6-phosphate in the cytosol. alpha-D-Glucose 1-phosphate 1,6-phosphomutase (EC 5.4.2.2, 2.7.5.1), encoded by gnl_DSMZ_unitig_0_quiver_consensus_6865532_6866815.
- Phosphate + branching glycogen ⇌ Glucose-1-phosphate + glycogen(n-1)branch in the cytosol. glycogen phosphorylase (EC 2.4.1.1), encoded by gnl_DSMZ_unitig_0_quiver_consensus_463239_465650.
- Maltose + Amylotriose ⇌ D-Glucose + Maltotetraose in the cytosol. Amylomaltase (maltotriose) (EC 2.4.1.25, 2.4.1.3), encoded by gnl_DSMZ_unitig_0_quiver_consensus_3739292_3741256.
- D-Glucose + ATP → H+ + ADP + D-glucose-6-phosphate in the cytosol. ATP:D-glucose 6-phosphotransferase (EC 2.7.1.1, 2.7.1.2), encoded by gnl_DSMZ_unitig_0_quiver_consensus_5282915_5281983.
- Maltose + Maltotetraose ⇌ D-Glucose + Maltopentaose in the cytosol. Amylomaltase (maltotetraose) (EC 2.4.1.25, 2.4.1.3), encoded by gnl_DSMZ_unitig_0_quiver_consensus_3739292_3741256.
- Maltose + Maltopentaose ⇌ D-Glucose + Maltohexaose in the cytosol. Amylomaltase (maltopentaose) (EC 2.4.1.25, 2.4.1.3), encoded by gnl_DSMZ_unitig_0_quiver_consensus_3739292_3741256.
- Maltose + Maltohexaose ⇌ D-Glucose + Maltoheptaose in the cytosol. Amylomaltase (maltohexaose) (EC 2.4.1.25, 2.4.1.3), encoded by gnl_DSMZ_unitig_0_quiver_consensus_3739292_3741256.
- Ribose 1-phosphate ⇌ alpha-D-Ribose 5-phosphate in the cytosol. D-Ribose 1,5-phosphomutase (EC 5.4.2.2, 2.7.5.1), encoded by gnl_DSMZ_unitig_0_quiver_consensus_6865532_6866815.
- ATP + ALPHA-D-GLUCOSE → H+ + ADP + 6-O-phosphonato-alpha-D-glucopyranose in the cytosol. ATP:alpha-D-glucose 6-phosphotransferase (EC 2.7.1.1, 2.7.1.2), encoded by gnl_DSMZ_unitig_0_quiver_consensus_5282915_5281983.
- 6-O-phosphonato-alpha-D-glucopyranose ⇌ 6-O-phosphonato-beta-D-fructofuranose in the cytosol. alpha-D-Glucose 6-phosphate ketol-isomerase (EC 5.3.1.9), encoded by gnl_DSMZ_unitig_0_quiver_consensus_6033052_6034668.
- Phosphate + Dextrin → Glucose-1-phosphate + Amylose in the cytosol. R06185 (EC 2.4.1.1), encoded by gnl_DSMZ_unitig_0_quiver_consensus_463239_465650.

Genes: gnl_DSMZ_unitig_0_quiver_consensus_3958141_3957332, gnl_DSMZ_unitig_0_quiver_consensus_5282915_5281983, gnl_DSMZ_unitig_0_quiver_consensus_6033052_6034668, gnl_DSMZ_unitig_0_quiver_consensus_6865532_6866815, gnl_DSMZ_unitig_0_quiver_consensus_463239_465650, gnl_DSMZ_unitig_0_quiver_consensus_3739292_3741256